One subsystem of blankName (saracardoso/Metabolic_Models), a genome-scale metabolic model of Homo sapiens: 4034 reactions and 586 genes (part 2 of 22).

157. MAR06297
   isocitrate [mitochondria] + PEP [cytosol] <-> isocitrate [cytosol] + PEP [mitochondria]
   Genes: SLC25A1
   Evidence: PMID 14598172
   MetaNetX MNXR106273

158. MAR06290
   H+ [cytosol] + isocitrate [cytosol] + succinate [mitochondria] -> H+ [mitochondria] + isocitrate [mitochondria] + succinate [cytosol]
   Genes: SLC25A1
   Evidence: PMID 14598172
   MetaNetX MNXR106266

159. Mitochondrial Carrier (Mc) Tcdb:2.A.29.7.2
   isocitrate [mitochondria] + malate [cytosol] <-> isocitrate [cytosol] + malate [mitochondria]
   Genes: SLC25A1
   Evidence: PMID 14598172, 16919238, 17173541, 18406340, 8132483
   MetaNetX MNXR101344

160. MAR06291
   H+ [cytosol] + isocitrate [cytosol] + malate [mitochondria] -> H+ [mitochondria] + isocitrate [mitochondria] + malate [cytosol]
   Genes: SLC25A1
   Evidence: PMID 14598172
   MetaNetX MNXR106267

161. Mitochondrial Carrier (Mc) Tcdb:2.A.29.7.2
   isocitrate [mitochondria] + succinate [cytosol] <-> isocitrate [cytosol] + succinate [mitochondria]
   Genes: SLC25A1
   Evidence: PMID 14598172, 16919238, 17173541, 18406340, 8132483
   MetaNetX MNXR106256

162. MAR06986
   isocitrate [cytosol] <-> isocitrate [peroxisome]

163. Mitochondrial Carrier (Mc) Tcdb:2.A.29.7.2
   isocitrate [mitochondria] + oxalate [cytosol] <-> isocitrate [cytosol] + oxalate [mitochondria]
   Genes: SLC25A1
   Evidence: PMID 14598172, 16919238, 17173541, 18406340, 8132483
   MetaNetX MNXR106257

164. Transport of Isocitrate
   isocitrate [extracellular] <-> isocitrate [cytosol]

165. MAR04854
   fumarate [cytosol] + succinate [mitochondria] -> fumarate [mitochondria] + succinate [cytosol]
   Genes: SLC25A10
   Evidence: PMID 14598172, 17173541, 18406340, 10585886, 4424886, 4441366, 5099217, 8329439
   Rhea 29326, 29323; MetaNetX MNXR104633 Closed in the default model.

166. MAR04855
   fumarate [cytosol] + malate [mitochondria] <-> fumarate [mitochondria] + malate [cytosol]
   Genes: SLC25A11
   Evidence: PMID 14598172, 17173541, 18406340, 10585886, 4424886, 4441366, 5099217, 8329439
   MetaNetX MNXR105394

167. MAR04865
   malate [cytosol] + Pi [mitochondria] -> malate [mitochondria] + Pi [cytosol]
   Genes: SLC25A10
   Evidence: PMID 14598172, 10585886, 4424886, 4441366, 5099217, 8329439
   MetaNetX MNXR101374 Closed in the default model.

168. MAR03949
   malate [mitochondria] + OAA [cytosol] -> malate [cytosol] + OAA [mitochondria]
   MetaNetX MNXR101346 Closed in the default model.

169. MAR04867
   malate [cytosol] + sulfate [mitochondria] -> malate [mitochondria] + sulfate [cytosol]
   Genes: SLC25A10
   Evidence: PMID 14598172, 10585886, 4424886, 4441366, 5099217, 8329439
   MetaNetX MNXR101349 Closed in the default model.

170. MAR06522
   malate [cytosol] + thiosulfate [mitochondria] <-> malate [mitochondria] + thiosulfate [cytosol]
   Genes: SLC25A10
   MetaNetX MNXR101357

171. Transport of Methylmalonate, Antiport with Thio-Sulphate
   methylmalonate [cytosol] + thiosulfate [extracellular] <-> thiosulfate [cytosol] + methylmalonate [extracellular]
   Evidence: PMID 18213522

172. Transport of Methylmalonate, Antiport with Sulphate
   methylmalonate [cytosol] + sulfate [extracellular] <-> sulfate [cytosol] + methylmalonate [extracellular]
   Evidence: PMID 18213522

173. MAR01913
   2 ATP [cytosol] + 2 H2O [cytosol] + sulfate [cytosol] -> 2 ADP [cytosol] + 2 H+ [cytosol] + 2 Pi [cytosol] + sulfate [extracellular]
   Evidence: PMID 15297262
   MetaNetX MNXR105437 Closed in the default model.

174. MAR01914
   HCO3- [cytosol] + sulfate [extracellular] -> HCO3- [extracellular] + sulfate [cytosol]
   Genes: SLC26A3 or SLC26A8 or SLC26A1 or SLC26A7 or SLC26A2 or SLC26A9 or SLC26A11
   Evidence: PMID 12759755 Closed in the default model.

175. MAR06222
   GSH [cytosol] + HCO3- [cytosol] + leukotriene B4 [extracellular] <-> GSH [extracellular] + HCO3- [extracellular] + leukotriene B4 [cytosol]
   Genes: SLCO2A1
   Evidence: PMID 11076394, 11076396, 14579113
   MetaNetX MNXR106214

176. MAR06223
   GSH [cytosol] + HCO3- [cytosol] + leukotriene F4 [extracellular] <-> GSH [extracellular] + HCO3- [extracellular] + leukotriene F4 [cytosol]
   Genes: SLCO2A1
   Evidence: PMID 11076394, 11076396, 14579113
   MetaNetX MNXR106215

177. MAR06225
   GSH [cytosol] + HCO3- [cytosol] + prostaglandin A2 [extracellular] <-> GSH [extracellular] + HCO3- [extracellular] + prostaglandin A2 [cytosol]
   Genes: SLCO2A1
   Evidence: PMID 11076394, 11076396, 14579113
   MetaNetX MNXR106217

178. MAR06227
   GSH [cytosol] + HCO3- [cytosol] + prostaglandin B2 [extracellular] <-> GSH [extracellular] + HCO3- [extracellular] + prostaglandin B2 [cytosol]
   Genes: SLCO2A1
   Evidence: PMID 11076394, 11076396, 14579113
   MetaNetX MNXR106219

179. MAR06231
   GSH [cytosol] + HCO3- [cytosol] + prostaglandin D2 [extracellular] <-> GSH [extracellular] + HCO3- [extracellular] + prostaglandin D2 [cytosol]
   Genes: SLCO2A1
   Evidence: PMID 11076394, 11076396, 14579113
   MetaNetX MNXR106223

180. MAR06235
   GSH [cytosol] + HCO3- [cytosol] + prostaglandin F1alpha [extracellular] <-> GSH [extracellular] + HCO3- [extracellular] + prostaglandin F1alpha [cytosol]
   Genes: SLCO2A1
   Evidence: PMID 11076394, 11076396, 14579113
   MetaNetX MNXR106227

181. Bicarbonate Transport (HCl/ (Hcl/NaHCO3 Exchange)
   chloride [cytosol] + H+ [cytosol] + HCO3- [extracellular] + Na+ [extracellular] <-> chloride [extracellular] + H+ [extracellular] + HCO3- [cytosol] + Na+ [cytosol]
   Genes: SLC4A8 or SLC4A10
   Evidence: PMID 14722772
   MetaNetX MNXR101904

182. MAR04956
   2 chloride [extracellular] + K+ [extracellular] + Na+ [extracellular] -> 2 chloride [cytosol] + K+ [cytosol] + Na+ [cytosol]
   Genes: SLC12A2 or SLC12A1
   Evidence: PMID 12739168, 8640224
   MetaNetX MNXR101968

183. MAR05990
   chloride [cytosol] + K+ [cytosol] -> chloride [extracellular] + K+ [extracellular]
   Genes: SLC12A7 or SLC12A4 or SLC12A5 or SLC12A6
   Evidence: PMID 12739168, 8663127
   MetaNetX MNXR100930

184. MAR05454
   chloride [extracellular] + 2 Na+ [extracellular] + taurine [extracellular] -> chloride [cytosol] + 2 Na+ [cytosol] + taurine [cytosol]
   Genes: SLC6A6
   Evidence: PMID 12719981

185. Betaine Transport by Bgt
   betaine [extracellular] + chloride [extracellular] + Na+ [extracellular] <-> betaine [cytosol] + chloride [cytosol] + Na+ [cytosol]
   Genes: SLC6A12

186. MAR08890
   betaine [cytosol] <-> betaine [mitochondria]
   MetaNetX MNXR100317

187. Transport of L-Cysteate, Taurine Transport System
   chloride [extracellular] + 2 Na+ [extracellular] + L-cysteate [extracellular] <-> chloride [cytosol] + L-cysteate [cytosol] + 2 Na+ [cytosol]
   Evidence: PMID 4716833

188. 2-Methylbutyrylglycine Transport, Extracellular
   chloride [cytosol] + 3 Na+ [cytosol] + 2-methylbutyrylglycine [cytosol] -> chloride [extracellular] + 3 Na+ [extracellular] + 2-methylbutyrylglycine [extracellular]
   Genes: SLC6A5
   Evidence: PMID 16899062, 2345678, 15817498, 12719981 Closed in the default model.

189. MAR05455
   chloride [extracellular] + glycine [extracellular] + 2 Na+ [extracellular] -> chloride [cytosol] + glycine [cytosol] + 2 Na+ [cytosol]
   Genes: SLC6A9 or SLC6A14
   Evidence: PMID 12719981 Closed in the default model.

190. 3-Methyl-Crotonyl-Glycine Transport, Extracellular
   chloride [cytosol] + 3 Na+ [cytosol] + 3-methylcrotonoylglycine [cytosol] -> chloride [extracellular] + 3 Na+ [extracellular] + 3-methylcrotonoylglycine [extracellular]
   Genes: SLC6A5
   Evidence: PMID 20649585, 12719981 Closed in the default model.

191. MAR05457
   chloride [extracellular] + glycine [extracellular] + 3 Na+ [extracellular] -> chloride [cytosol] + glycine [cytosol] + 3 Na+ [cytosol]
   Genes: SLC6A5 Closed in the default model.

192. Isovalerylglycine Transport, Extracellular
   chloride [cytosol] + 3 Na+ [cytosol] + isovalerylglycine [cytosol] <-> chloride [extracellular] + 3 Na+ [extracellular] + isovalerylglycine [extracellular]
   Genes: SLC6A5
   Evidence: PMID 20649585, 12719981

193. MAR06058
   chloride [extracellular] -> chloride [cytosol]
   Genes: SLC26A7 or SLC26A9
   Evidence: PMID 12811560
   Rhea 29825, 29823; MetaNetX MNXR96797 Closed in the default model.

194. CLCFTRtm
   chloride [cytosol] -> chloride [mitochondria]
   Rhea 29826, 29823 Closed in the default model.

195. Chloride Hydroxide Mitochondrial Transport
   hydroxide [cytosol] + chloride [mitochondria] -> chloride [cytosol] + hydroxide [mitochondria] Closed in the default model.

196. MAR08747
   2 hydroxide [mitochondria] + thiamin-PP [cytosol] -> 2 hydroxide [cytosol] + thiamin-PP [mitochondria]
   MetaNetX MNXR104824 Closed in the default model.

197. MAR06533
   2 chloride [extracellular] + hydroxide [cytosol] -> 2 chloride [cytosol] + hydroxide [extracellular]
   Genes: SLC26A6 Closed in the default model.

198. MAR07682
   5-formyl-THF [cytosol] + hydroxide [extracellular] <-> 5-formyl-THF [extracellular] + hydroxide [cytosol]
   Genes: SLC19A1
   Evidence: PMID 9602167
   MetaNetX MNXR95074

199. 5-Formyltetrahydrofolate Transport via Anion Exchange
   5-formyl-THF [extracellular] + H2O [cytosol] -> 5-formyl-THF [cytosol] + H2O [extracellular]
   Genes: SLC19A1
   Evidence: PMID 11375437, 14770311
   MetaNetX MNXR95074 Closed in the default model.

200. MAR07686
   hydroxide [cytosol] + thiamin-P [extracellular] <-> hydroxide [extracellular] + thiamin-P [cytosol]
   Genes: SLC19A1
   Evidence: PMID 9602167
   MetaNetX MNXR104822

201. MAR07683
   5-methyl-THF [cytosol] + hydroxide [extracellular] -> 5-methyl-THF [extracellular] + hydroxide [cytosol]
   Genes: SLC19A1
   Evidence: PMID 9602167
   MetaNetX MNXR95089 Closed in the default model.

202. MAR03916
   5-methyl-THF [cytosol] <-> 5-methyl-THF [extracellular]
   Genes: FOLR1 or FOLR3
   MetaNetX MNXR95088

203. 5-Methyltetrahydrofolate Transport via Anion Exchange
   5-methyl-THF [extracellular] + H2O [cytosol] -> 5-methyl-THF [cytosol] + H2O [extracellular]
   Genes: SLC19A1
   Evidence: PMID 11375437, 14770311
   MetaNetX MNXR95089 Closed in the default model.

204. MAR08745
   hydroxide [cytosol] + thiamin-P [mitochondria] -> hydroxide [mitochondria] + thiamin-P [cytosol]
   MetaNetX MNXR104822 Closed in the default model.

205. Thiamine Monophosphate Transport in via Anion Antiport
   H2O [cytosol] + thiamin-P [extracellular] <-> H2O [extracellular] + thiamin-P [cytosol]
   Genes: SLC19A1
   Evidence: PMID 10542220, 14770311
   MetaNetX MNXR104822

206. Thiamine Monophosphate Transport, Mitochondrial
   H2O [mitochondria] + thiamin-P [cytosol] <-> H2O [cytosol] + thiamin-P [mitochondria]
   Evidence: PMID 12014993, 9755848
   MetaNetX MNXR104822

207. Hydroxyprogesterone Transport, Antiport
   20alpha-hydroxy-4-pregnen-3-one [extracellular] + hydroxide [cytosol] <-> 20alpha-hydroxy-4-pregnen-3-one [cytosol] + hydroxide [extracellular]
   Genes: SLC19A1
   Evidence: PMID 17687501

208. MAR07977
   20alpha-hydroxy-4-pregnen-3-one [cytosol] -> 20alpha-hydroxy-4-pregnen-3-one [extracellular]
   MetaNetX MNXR95899 Closed in the default model.

209. Hydroxyprogesterone Transport, Active
   20alpha-hydroxy-4-pregnen-3-one [extracellular] + ATP [cytosol] + H2O [cytosol] + Na+ [extracellular] -> 20alpha-hydroxy-4-pregnen-3-one [cytosol] + ADP [cytosol] + H+ [cytosol] + Na+ [cytosol] + Pi [cytosol]
   Evidence: PMID 14980004 Closed in the default model.

210. MAR07684
   folate [cytosol] + hydroxide [extracellular] -> folate [extracellular] + hydroxide [cytosol]
   Genes: SLC19A1
   Evidence: PMID 9602167
   MetaNetX MNXR99613 Closed in the default model.

211. MAR05007
   folate [extracellular] -> folate [cytosol]
   Genes: FOLR1 or FOLR3 or FOLR2
   Evidence: PMID 14739191, 14977409, 14998787, 16109384, 16171773, 16750224
   MetaNetX MNXR105408 Closed in the default model.

212. MAR05006
   folate [cytosol] -> folate [mitochondria]
   Evidence: PMID 14739191, 14977409, 14998787, 16109384, 16171773, 16750224
   MetaNetX MNXR105408 Closed in the default model.

213. Folate Transport by ABCa11
   ATP [cytosol] + folate [cytosol] + H2O [cytosol] -> ADP [cytosol] + folate [extracellular] + H+ [cytosol] + Pi [cytosol]
   Genes: ABCB4 or ABCC2 or ABCC1 or ABCC5 or ABCG2 or ABCC11 or ABCC4 Closed in the default model.

214. Folate Transport via Anion Antiport, EC 3.1.3.11
   folate [extracellular] + H2O [cytosol] -> folate [cytosol] + H2O [extracellular]
   Genes: SLC19A1
   Evidence: PMID 11375437, 14770311
   MetaNetX MNXR99613 Closed in the default model.

215. Transport of Folate
   folate [extracellular] + H+ [extracellular] -> folate [cytosol] + H+ [cytosol]
   Genes: SLC46A1
   Evidence: PMID 19762432
   MetaNetX MNXR99612 Closed in the default model.

216. Folate Transport by Oats
   folate [extracellular] + sulfate [cytosol] -> folate [cytosol] + sulfate [extracellular]
   Genes: SLC22A7 or SLC22A8 or SLC22A11 Closed in the default model.

217. MAR04946
   2 HCO3- [cytosol] + sulfate [extracellular] -> 2 HCO3- [extracellular] + sulfate [cytosol]
   Genes: SLC26A3 or SLC26A8 or SLC26A1 or SLC26A7 or SLC26A2 or SLC26A9 or SLC26A11
   Evidence: PMID 12759755
   MetaNetX MNXR104463 Closed in the default model.

218. Transport of Phosphoenolpyruvate, EC 1.5.1.2
   HCO3- [extracellular] + PEP [cytosol] <-> HCO3- [cytosol] + PEP [extracellular]

219. MAR01900
   HCO3- [cytosol] + noradrenaline [extracellular] + S-glutathionyl-ethacrynic acid [cytosol] -> HCO3- [extracellular] + noradrenaline [cytosol] + S-glutathionyl-ethacrynic acid [extracellular]
   Genes: SLC7A9 or SLCO1A2 or SLCO1B3
   Evidence: PMID 14579113
   MetaNetX MNXR106302 Closed in the default model.

220. Transport of Deoxycholate, Antiport with Bicarbonate
   3alpha,12alpha-dihydroxy-5beta-cholanate [cytosol] + HCO3- [extracellular] <-> HCO3- [cytosol] + 3alpha,12alpha-dihydroxy-5beta-cholanate [extracellular]
   Evidence: PMID 9334206

221. MAR01901
   glutathionyl-leukotriene C4 [cytosol] + HCO3- [cytosol] + serotonin [extracellular] -> glutathionyl-leukotriene C4 [extracellular] + HCO3- [extracellular] + serotonin [cytosol]
   Genes: SLC7A9 or SLCO1A2 or SLCO1B3
   Evidence: PMID 14579113
   MetaNetX MNXR106303 Closed in the default model.

222. Transport of Taurodeoxycholate, Antiport with Bicarbonate
   HCO3- [extracellular] + taurodeoxycholate [cytosol] <-> HCO3- [cytosol] + taurodeoxycholate [extracellular]
   Evidence: PMID 9334206

223. MAR01902
   HCO3- [cytosol] + serotonin [extracellular] + S-glutathionyl-2-4-dinitrobenzene [cytosol] -> HCO3- [extracellular] + serotonin [cytosol] + S-glutathionyl-2-4-dinitrobenzene [extracellular]
   Genes: SLC7A9 or SLCO1A2 or SLCO1B3
   Evidence: PMID 14579113
   MetaNetX MNXR106304 Closed in the default model.

224. Transport of 5Beta-Cholestane-3Alpha, 7Alpha, 12Alpha, 24S, 25-Pentol, Atiport with Bicarbonate
   HCO3- [extracellular] + 5beta-cholestane-3alpha,7alpha,12alpha,24s,25-pentol [cytosol] -> HCO3- [cytosol] + 5beta-cholestane-3alpha,7alpha,12alpha,24s,25-pentol [extracellular]
   Evidence: PMID 9334206 Closed in the default model.

225. MAR01903
   HCO3- [cytosol] + serotonin [extracellular] + S-glutathionyl-ethacrynic acid [cytosol] -> HCO3- [extracellular] + serotonin [cytosol] + S-glutathionyl-ethacrynic acid [extracellular]
   Genes: SLC7A9 or SLCO1A2 or SLCO1B3
   Evidence: PMID 14579113
   MetaNetX MNXR106305 Closed in the default model.

226. Malonate Transport, Antiport with Bicarbonate
   HCO3- [extracellular] + malonate [cytosol] -> HCO3- [cytosol] + malonate [extracellular]
   Evidence: PMID 3627105 Closed in the default model.

227. MAR01904
   acetylcholine [extracellular] + glutathionyl-leukotriene C4 [cytosol] + HCO3- [cytosol] -> acetylcholine [cytosol] + glutathionyl-leukotriene C4 [extracellular] + HCO3- [extracellular]
   Genes: SLC7A9 or SLCO1A2 or SLCO1B3
   Evidence: PMID 14579113
   MetaNetX MNXR106306 Closed in the default model.

228. MAR06245
   acetylcholine [cytosol] -> acetylcholine [extracellular]
   Genes: SLC22A2 or SLC22A3 or SLC22A1
   Evidence: PMID 12883891
   MetaNetX MNXR95267 Closed in the default model.

229. MAR01905
   acetylcholine [extracellular] + HCO3- [cytosol] + S-glutathionyl-2-4-dinitrobenzene [cytosol] -> acetylcholine [cytosol] + HCO3- [extracellular] + S-glutathionyl-2-4-dinitrobenzene [extracellular]
   Genes: SLC7A9 or SLCO1A2 or SLCO1B3
   Evidence: PMID 14579113
   MetaNetX MNXR106307 Closed in the default model.

230. MAR07681
   3 acetylcholine [cytosol] + 2 ATP [cytosol] + 2 H2O [cytosol] -> 3 acetylcholine [extracellular] + 2 ADP [cytosol] + 2 H+ [cytosol] + 2 Pi [cytosol]
   Genes: SLC18A3
   MetaNetX MNXR95266 Closed in the default model.

231. MAR01906
   acetylcholine [extracellular] + HCO3- [cytosol] + S-glutathionyl-ethacrynic acid [cytosol] -> acetylcholine [cytosol] + HCO3- [extracellular] + S-glutathionyl-ethacrynic acid [extracellular]
   Genes: SLC7A9 or SLCO1A2 or SLCO1B3
   Evidence: PMID 14579113
   MetaNetX MNXR106308 Closed in the default model.

232. MAR08363
   acetylcholine [cytosol] -> acetylcholine [nucleus]
   MetaNetX MNXR95267 Closed in the default model.

233. Acetylcholine Secretion via Secretory Vesicle (ATP Driven)
   acetylcholine [cytosol] + ATP [cytosol] + H2O [cytosol] -> acetylcholine [extracellular] + ADP [cytosol] + H+ [cytosol] + Pi [cytosol]
   Genes: SLC18A3
   Evidence: PMID 12827358, 15383652
   MetaNetX MNXR95266 Closed in the default model.

234. MAR06216
   acetylcholine [extracellular] + GSH [cytosol] + HCO3- [cytosol] -> acetylcholine [cytosol] + GSH [extracellular] + HCO3- [extracellular]
   Genes: SLCO1A2 and SLCO1B3
   Evidence: PMID 14579113
   MetaNetX MNXR106208 Closed in the default model.

235. Ursodeoxycholic acid 3-sulfate transport via bicarbonate countertransport
   HCO3- [cytosol] + Ursodeoxycholic acid 3-sulfate [extracellular] <-> HCO3- [extracellular] + Ursodeoxycholic acid 3-sulfate [cytosol]
   Genes: SLCO1B3 or SLCO1B1
   Evidence: PMID 19131563

236. Ursodeoxycholic acid 3-sulfate ABC bile acid transporter
   ATP [cytosol] + H2O [cytosol] + Ursodeoxycholic acid 3-sulfate [cytosol] -> ADP [cytosol] + H+ [cytosol] + Pi [cytosol] + Ursodeoxycholic acid 3-sulfate [extracellular]
   Genes: ABCC2 or ABCC3 or ABCG2 or ABCC4
   Evidence: PMID 19131563, 25210150 Closed in the default model.

237. MAR04433
   glutathionyl-leukotriene C4 [cytosol] + HCO3- [cytosol] + histamine [extracellular] -> glutathionyl-leukotriene C4 [extracellular] + HCO3- [extracellular] + histamine [cytosol]
   Genes: SLCO1A2 and SLCO1B3
   Evidence: PMID 14579113
   MetaNetX MNXR106297 Closed in the default model.

238. MAR04999
   histamine [cytosol] <-> histamine [extracellular]
   Genes: SLC22A2 or SLC22A3 or SLC22A1
   Evidence: PMID 12883891
   MetaNetX MNXR100641

239. MAR04434
   HCO3- [cytosol] + histamine [extracellular] + S-glutathionyl-2-4-dinitrobenzene [cytosol] -> HCO3- [extracellular] + histamine [cytosol] + S-glutathionyl-2-4-dinitrobenzene [extracellular]
   Genes: SLCO1A2 and SLCO1B3
   Evidence: PMID 14579113
   MetaNetX MNXR106298 Closed in the default model.

240. MAR07633
   2 ATP [cytosol] + 2 H2O [cytosol] + 3 histamine [cytosol] -> 2 ADP [cytosol] + 2 H+ [cytosol] + 3 histamine [extracellular] + 2 Pi [cytosol]
   Genes: SLC18A1 or SLC18A2
   MetaNetX MNXR100640 Closed in the default model.

241. MAR04435
   HCO3- [cytosol] + histamine [extracellular] + S-glutathionyl-ethacrynic acid [cytosol] -> HCO3- [extracellular] + histamine [cytosol] + S-glutathionyl-ethacrynic acid [extracellular]
   Genes: SLCO1A2 and SLCO1B3
   Evidence: PMID 14579113
   MetaNetX MNXR106299 Closed in the default model.

242. Histamine Secretion via Secretory Vesicle (ATP Driven), EC 2.7.1.1
   ATP [cytosol] + H2O [cytosol] + histamine [cytosol] -> ADP [cytosol] + H+ [cytosol] + histamine [extracellular] + Pi [cytosol]
   Genes: SLC18A1 or SLC18A2
   Evidence: PMID 12827358, 15383652
   MetaNetX MNXR100640 Closed in the default model.

243. MAR04436
   GSH [cytosol] + HCO3- [cytosol] + histamine [extracellular] -> GSH [extracellular] + HCO3- [extracellular] + histamine [cytosol]
   Genes: SLCO1A2 and SLCO1B3
   Evidence: PMID 14579113
   MetaNetX MNXR106205 Closed in the default model.

244. S-Adenosyl-L-Methionine:Histamine N-Tele-Methyltransferase, Extracellular
   histamine + SAM -> H+ + SAH + N-methylhistamine  (extracellular)
   Genes: HNMT
   Evidence: PMID 12358773

245. MAR05432
   HCO3- [cytosol] + Na+ [cytosol] -> HCO3- [extracellular] + Na+ [extracellular]
   Genes: SLC4A7
   MetaNetX MNXR100485

246. MAR05448
   HCO3- [cytosol] + 2 Na+ [cytosol] -> HCO3- [extracellular] + 2 Na+ [extracellular]
   Genes: SLC4A4 or SLC4A5
   Evidence: PMID 14722772
   MetaNetX MNXR100573 Closed in the default model.

247. MAR06062
   glycolithocholate [extracellular] + GSH [cytosol] + HCO3- [cytosol] -> glycolithocholate [cytosol] + GSH [extracellular] + HCO3- [extracellular]
   Genes: SLCO1A2 and SLCO1B3
   Evidence: PMID 11076394, 11076396, 14579113
   MetaNetX MNXR106042 Closed in the default model.

248. MAR06067
   GSH [cytosol] + HCO3- [cytosol] + sulfotaurolithocholate [extracellular] -> GSH [extracellular] + HCO3- [extracellular] + sulfotaurolithocholate [cytosol]
   Genes: SLCO1A2 and SLCO1B3
   Evidence: PMID 11076394, 11076396, 14579113
   MetaNetX MNXR106047 Closed in the default model.

249. MAR06392
   ATP [cytosol] + H2O [cytosol] + sulfotaurolithocholate [cytosol] -> ADP [cytosol] + H+ [cytosol] + Pi [cytosol] + sulfotaurolithocholate [extracellular]
   Genes: ABCC1
   Evidence: PMID 17404808
   MetaNetX MNXR106316

250. MAR06089
   glutathionyl-leukotriene C4 [cytosol] + HCO3- [cytosol] + sulfotaurolithocholate [extracellular] -> glutathionyl-leukotriene C4 [extracellular] + HCO3- [extracellular] + sulfotaurolithocholate [cytosol]
   Genes: SLCO1A2 and SLCO1B3
   Evidence: PMID 11076394, 11076396, 14579113
   MetaNetX MNXR106084 Closed in the default model.

251. MAR06090
   HCO3- [cytosol] + S-glutathionyl-2-4-dinitrobenzene [cytosol] + sulfotaurolithocholate [extracellular] -> HCO3- [extracellular] + S-glutathionyl-2-4-dinitrobenzene [extracellular] + sulfotaurolithocholate [cytosol]
   Genes: SLCO1A2 and SLCO1B3
   Evidence: PMID 11076394, 11076396, 14579113
   MetaNetX MNXR106085 Closed in the default model.

252. MAR06091
   HCO3- [cytosol] + S-glutathionyl-ethacrynic acid [cytosol] + sulfotaurolithocholate [extracellular] -> HCO3- [extracellular] + S-glutathionyl-ethacrynic acid [extracellular] + sulfotaurolithocholate [cytosol]
   Genes: SLCO1A2 and SLCO1B3
   Evidence: PMID 11076394, 11076396, 14579113
   MetaNetX MNXR106086 Closed in the default model.

253. MAR09621
   Na+ [extracellular] + sulfotaurolithocholate [extracellular] -> Na+ [cytosol] + sulfotaurolithocholate [cytosol]
   Genes: SLC10A6

254. MAR06068
   glutathionyl-leukotriene C4 [cytosol] + HCO3- [cytosol] + lithocholate [extracellular] -> glutathionyl-leukotriene C4 [extracellular] + HCO3- [extracellular] + lithocholate [cytosol]
   Genes: SLCO1A2 and SLCO1B3
   Evidence: PMID 11076394, 11076396, 14579113
   MetaNetX MNXR106063 Closed in the default model.

255. Transport of Lithocholate, Active Transport, EC 6.3.2.11
   ATP [cytosol] + H2O [cytosol] + lithocholate [cytosol] -> ADP [cytosol] + H+ [cytosol] + lithocholate [extracellular] + Pi [cytosol]
   Genes: ABCB11 or ABCC3 or ABCC11
   Evidence: PMID 19498215 Closed in the default model.

256. MAR06069
   HCO3- [cytosol] + lithocholate [extracellular] + S-glutathionyl-2-4-dinitrobenzene [cytosol] -> HCO3- [extracellular] + lithocholate [cytosol] + S-glutathionyl-2-4-dinitrobenzene [extracellular]
   Genes: SLCO1A2 and SLCO1B3
   Evidence: PMID 11076394, 11076396, 14579113
   MetaNetX MNXR106064 Closed in the default model.

257. Transport of Lithocholate, Sodium Symport
   lithocholate [cytosol] + Na+ [cytosol] -> lithocholate [extracellular] + Na+ [extracellular]
   Genes: SLC10A1
   Evidence: PMID 19498215 Closed in the default model.

258. MAR06070
   HCO3- [cytosol] + lithocholate [extracellular] + S-glutathionyl-ethacrynic acid [cytosol] -> HCO3- [extracellular] + lithocholate [cytosol] + S-glutathionyl-ethacrynic acid [extracellular]
   Genes: SLCO1A2 and SLCO1B3
   Evidence: PMID 11076394, 11076396, 14579113
   MetaNetX MNXR106065 Closed in the default model.

259. MAR06071
   glutathionyl-leukotriene C4 [cytosol] + HCO3- [cytosol] + taurolithocholate [extracellular] -> glutathionyl-leukotriene C4 [extracellular] + HCO3- [extracellular] + taurolithocholate [cytosol]
   Genes: SLCO1A2 and SLCO1B3
   Evidence: PMID 11076394, 11076396, 14579113
   MetaNetX MNXR106066 Closed in the default model.

260. Transprot of Taurolithocholate, Peroxisomal
   taurolithocholate [cytosol] -> taurolithocholate [peroxisome] Closed in the default model.

261. MAR06072
   HCO3- [cytosol] + S-glutathionyl-2-4-dinitrobenzene [cytosol] + taurolithocholate [extracellular] -> HCO3- [extracellular] + S-glutathionyl-2-4-dinitrobenzene [extracellular] + taurolithocholate [cytosol]
   Genes: SLCO1A2 and SLCO1B3
   Evidence: PMID 11076394, 11076396, 14579113
   MetaNetX MNXR106067 Closed in the default model.

262. MAR06073
   HCO3- [cytosol] + S-glutathionyl-ethacrynic acid [cytosol] + taurolithocholate [extracellular] -> HCO3- [extracellular] + S-glutathionyl-ethacrynic acid [extracellular] + taurolithocholate [cytosol]
   Genes: SLCO1A2 and SLCO1B3
   Evidence: PMID 11076394, 11076396, 14579113
   MetaNetX MNXR106068 Closed in the default model.

263. MAR06074
   glutathionyl-leukotriene C4 [cytosol] + glycolithocholate [extracellular] + HCO3- [cytosol] -> glutathionyl-leukotriene C4 [extracellular] + glycolithocholate [cytosol] + HCO3- [extracellular]
   Genes: SLCO1A2 and SLCO1B3
   Evidence: PMID 11076394, 11076396, 14579113
   MetaNetX MNXR106069 Closed in the default model.

264. MAR06075
   glycolithocholate [extracellular] + HCO3- [cytosol] + S-glutathionyl-2-4-dinitrobenzene [cytosol] -> glycolithocholate [cytosol] + HCO3- [extracellular] + S-glutathionyl-2-4-dinitrobenzene [extracellular]
   Genes: SLCO1A2 and SLCO1B3
   Evidence: PMID 11076394, 11076396, 14579113
   MetaNetX MNXR106070 Closed in the default model.

265. MAR06076
   glycolithocholate [extracellular] + HCO3- [cytosol] + S-glutathionyl-ethacrynic acid [cytosol] -> glycolithocholate [cytosol] + HCO3- [extracellular] + S-glutathionyl-ethacrynic acid [extracellular]
   Genes: SLCO1A2 and SLCO1B3
   Evidence: PMID 11076394, 11076396, 14579113
   MetaNetX MNXR106071 Closed in the default model.

266. MAR06077
   glutathionyl-leukotriene C4 [cytosol] + HCO3- [cytosol] + ursodeoxycholate [extracellular] -> glutathionyl-leukotriene C4 [extracellular] + HCO3- [extracellular] + ursodeoxycholate [cytosol]
   Genes: SLCO1A2 and SLCO1B3
   Evidence: PMID 11076394, 11076396, 14579113
   MetaNetX MNXR106072 Closed in the default model.

267. Transport of Bile Acid, Ursodeoxycholate, Active Transport
   ATP [cytosol] + H2O [cytosol] + ursodeoxycholate [cytosol] -> ADP [cytosol] + H+ [cytosol] + Pi [cytosol] + ursodeoxycholate [extracellular]
   Genes: ABCC2 or ABCB11 or ABCC3 or ABCC4
   Evidence: PMID 19498215 Closed in the default model.

268. MAR06078
   HCO3- [cytosol] + S-glutathionyl-2-4-dinitrobenzene [cytosol] + ursodeoxycholate [extracellular] -> HCO3- [extracellular] + S-glutathionyl-2-4-dinitrobenzene [extracellular] + ursodeoxycholate [cytosol]
   Genes: SLCO1A2 and SLCO1B3
   Evidence: PMID 11076394, 11076396, 14579113
   MetaNetX MNXR106073 Closed in the default model.

269. MAR06079
   HCO3- [cytosol] + S-glutathionyl-ethacrynic acid [cytosol] + ursodeoxycholate [extracellular] -> HCO3- [extracellular] + S-glutathionyl-ethacrynic acid [extracellular] + ursodeoxycholate [cytosol]
   Genes: SLCO1A2 and SLCO1B3
   Evidence: PMID 11076394, 11076396, 14579113
   MetaNetX MNXR106074 Closed in the default model.

270. Ursodeoxycholic acid transport via bicarbonate countertransport
   HCO3- [cytosol] + ursodeoxycholate [extracellular] -> HCO3- [extracellular] + ursodeoxycholate [cytosol]
   Genes: SLCO1B3 or SLCO1B1 or SLC51A or SLC51B
   Evidence: PMID 25210150, 26579438 Closed in the default model.

271. Ursodeoxycholic acid transport via sodium cotransport
   2 Na+ [extracellular] + ursodeoxycholate [extracellular] -> 2 Na+ [cytosol] + ursodeoxycholate [cytosol]
   Genes: SLC10A1 or SLC10A2
   Evidence: PMID 25210150, 26579438 Closed in the default model.

272. MAR06080
   glutathionyl-leukotriene C4 [cytosol] + HCO3- [cytosol] + tauroursodeoxycholate [extracellular] -> glutathionyl-leukotriene C4 [extracellular] + HCO3- [extracellular] + tauroursodeoxycholate [cytosol]
   Genes: SLCO1A2 and SLCO1B3
   Evidence: PMID 11076394, 11076396, 14579113
   MetaNetX MNXR106075 Closed in the default model.

273. MAR06081
   HCO3- [cytosol] + S-glutathionyl-2-4-dinitrobenzene [cytosol] + tauroursodeoxycholate [extracellular] -> HCO3- [extracellular] + S-glutathionyl-2-4-dinitrobenzene [extracellular] + tauroursodeoxycholate [cytosol]
   Genes: SLCO1A2 and SLCO1B3
   Evidence: PMID 11076394, 11076396, 14579113
   MetaNetX MNXR106076 Closed in the default model.

274. MAR06082
   HCO3- [cytosol] + S-glutathionyl-ethacrynic acid [cytosol] + tauroursodeoxycholate [extracellular] -> HCO3- [extracellular] + S-glutathionyl-ethacrynic acid [extracellular] + tauroursodeoxycholate [cytosol]
   Genes: SLCO1A2 and SLCO1B3
   Evidence: PMID 11076394, 11076396, 14579113
   MetaNetX MNXR106077 Closed in the default model.

275. MAR06083
   glutathionyl-leukotriene C4 [cytosol] + glycoursodeoxycholate [extracellular] + HCO3- [cytosol] -> glutathionyl-leukotriene C4 [extracellular] + glycoursodeoxycholate [cytosol] + HCO3- [extracellular]
   Genes: SLCO1A2 and SLCO1B3
   Evidence: PMID 11076394, 11076396, 14579113
   MetaNetX MNXR106078 Closed in the default model.

276. MAR06084
   glycoursodeoxycholate [extracellular] + HCO3- [cytosol] + S-glutathionyl-2-4-dinitrobenzene [cytosol] -> glycoursodeoxycholate [cytosol] + HCO3- [extracellular] + S-glutathionyl-2-4-dinitrobenzene [extracellular]
   Genes: SLCO1A2 and SLCO1B3
   Evidence: PMID 11076394, 11076396, 14579113
   MetaNetX MNXR106079 Closed in the default model.

277. MAR06085
   glycoursodeoxycholate [extracellular] + HCO3- [cytosol] + S-glutathionyl-ethacrynic acid [cytosol] -> glycoursodeoxycholate [cytosol] + HCO3- [extracellular] + S-glutathionyl-ethacrynic acid [extracellular]
   Genes: SLCO1A2 and SLCO1B3
   Evidence: PMID 11076394, 11076396, 14579113
   MetaNetX MNXR106080 Closed in the default model.

278. MAR06086
   glutathionyl-leukotriene C4 [cytosol] + HCO3- [cytosol] + sulfoglycolithocholate [extracellular] -> glutathionyl-leukotriene C4 [extracellular] + HCO3- [extracellular] + sulfoglycolithocholate [cytosol]
   Genes: SLCO1A2 and SLCO1B3
   Evidence: PMID 11076394, 11076396, 14579113
   MetaNetX MNXR106081 Closed in the default model.

279. MAR06087
   HCO3- [cytosol] + S-glutathionyl-2-4-dinitrobenzene [cytosol] + sulfoglycolithocholate [extracellular] -> HCO3- [extracellular] + S-glutathionyl-2-4-dinitrobenzene [extracellular] + sulfoglycolithocholate [cytosol]
   Genes: SLCO1A2 and SLCO1B3
   Evidence: PMID 11076394, 11076396, 14579113
   MetaNetX MNXR106082 Closed in the default model.

280. MAR06088
   HCO3- [cytosol] + S-glutathionyl-ethacrynic acid [cytosol] + sulfoglycolithocholate [extracellular] -> HCO3- [extracellular] + S-glutathionyl-ethacrynic acid [extracellular] + sulfoglycolithocholate [cytosol]
   Genes: SLCO1A2 and SLCO1B3
   Evidence: PMID 11076394, 11076396, 14579113
   MetaNetX MNXR106083 Closed in the default model.

281. MAR06092
   glutathionyl-leukotriene C4 [cytosol] + HCO3- [cytosol] + sulfochenodeoxycholate [extracellular] -> glutathionyl-leukotriene C4 [extracellular] + HCO3- [extracellular] + sulfochenodeoxycholate [cytosol]
   Genes: SLCO1A2 and SLCO1B3
   Evidence: PMID 11076394, 11076396, 14579113
   MetaNetX MNXR106087 Closed in the default model.

282. Transport of Bile Acid, Sulfochenodeoxycholate, Active Transport
   ATP [cytosol] + H2O [cytosol] + sulfochenodeoxycholate [cytosol] -> ADP [cytosol] + H+ [cytosol] + Pi [cytosol] + sulfochenodeoxycholate [extracellular]
   Genes: ABCC2 or ABCC3 or ABCG2 or ABCC4
   Evidence: PMID 19498215 Closed in the default model.

283. MAR05439
   2 Na+ [extracellular] + sulfochenodeoxycholate [extracellular] -> 2 Na+ [cytosol] + sulfochenodeoxycholate [cytosol]
   Genes: SLC10A1 or SLC10A2
   Evidence: PMID 11076396, 11819755, 17404808, 6384004
   MetaNetX MNXR105485 Closed in the default model.

284. MAR06094
   HCO3- [cytosol] + S-glutathionyl-ethacrynic acid [cytosol] + sulfochenodeoxycholate [extracellular] -> HCO3- [extracellular] + S-glutathionyl-ethacrynic acid [extracellular] + sulfochenodeoxycholate [cytosol]
   Genes: SLCO1A2 and SLCO1B3
   Evidence: PMID 11076394, 11076396, 14579113
   MetaNetX MNXR106089 Closed in the default model.

285. Chenodeoxycholic acid 3-sulfate transport via bicarbonate countertransport
   HCO3- [cytosol] + sulfochenodeoxycholate [extracellular] -> HCO3- [extracellular] + sulfochenodeoxycholate [cytosol]
   Genes: SLCO1B3 or SLCO1B1
   Evidence: PMID 19131563 Closed in the default model.

286. MAR06096
   HCO3- [cytosol] + thyroxine [extracellular] -> HCO3- [extracellular] + thyroxine [cytosol]
   Genes: SLCO1A2 or SLCO4A1 or SLCO1B1 or SLCO1C1
   MetaNetX MNXR104855 Closed in the default model.

287. MAR06055
   thyroxine [cytosol] -> thyroxine [extracellular]
   Genes: SLCO4A1 or SLCO1B1 or SLCO1C1 or SLC16A2 or SLCO3A1
   Evidence: PMID 12883891, 12856180, 11023036, 1554704, 18021224, 4553030, 793184, 8725559, 8781017, 12739169
   MetaNetX MNXR104856 Closed in the default model.

288. MAR06111
   glutathionyl-leukotriene C4 [cytosol] + HCO3- [cytosol] + thyroxine [extracellular] -> glutathionyl-leukotriene C4 [extracellular] + HCO3- [extracellular] + thyroxine [cytosol]
   Genes: SLCO1A2 and SLCO1B3
   Evidence: PMID 14579113, 11076396
   MetaNetX MNXR106103 Closed in the default model.

289. MAR06112
   HCO3- [cytosol] + S-glutathionyl-2-4-dinitrobenzene [cytosol] + thyroxine [extracellular] -> HCO3- [extracellular] + S-glutathionyl-2-4-dinitrobenzene [extracellular] + thyroxine [cytosol]
   Genes: SLCO1A2 and SLCO1B3
   Evidence: PMID 14579113, 11076396
   MetaNetX MNXR106104 Closed in the default model.

290. MAR06113
   HCO3- [cytosol] + S-glutathionyl-ethacrynic acid [cytosol] + thyroxine [extracellular] -> HCO3- [extracellular] + S-glutathionyl-ethacrynic acid [extracellular] + thyroxine [cytosol]
   Genes: SLCO1A2 and SLCO1B3
   Evidence: PMID 14579113, 11076396
   MetaNetX MNXR106105 Closed in the default model.

291. MAR06098
   HCO3- [cytosol] + triiodothyronine [extracellular] -> HCO3- [extracellular] + triiodothyronine [cytosol]
   Genes: SLCO1A2 or SLCO4A1 or SLCO1B3 or SLCO1B1 or SLCO1C1
   MetaNetX MNXR104938 Closed in the default model.

292. MAR06056
   triiodothyronine [cytosol] <-> triiodothyronine [extracellular]
   Genes: SLC16A2
   Evidence: PMID 12883891, 12856180, 11023036, 1554704, 18021224, 4553030, 793184, 8725559, 8781017, 12739169
   MetaNetX MNXR104939

293. MAR06099
   GSH [cytosol] + HCO3- [cytosol] + triiodothyronine [extracellular] -> GSH [extracellular] + HCO3- [extracellular] + triiodothyronine [cytosol]
   Genes: SLCO1A2 and SLCO1B3
   Evidence: PMID 11076394, 11076396, 14579113
   MetaNetX MNXR106092 Closed in the default model.

294. MAR06797
   triiodothyronine [cytosol] <-> triiodothyronine [endoplasmic reticulum]

295. MAR06114
   glutathionyl-leukotriene C4 [cytosol] + HCO3- [cytosol] + triiodothyronine [extracellular] -> glutathionyl-leukotriene C4 [extracellular] + HCO3- [extracellular] + triiodothyronine [cytosol]
   Genes: SLCO1A2 and SLCO1B3
   Evidence: PMID 14579113, 11076396
   MetaNetX MNXR106106 Closed in the default model.

296. MAR06115
   HCO3- [cytosol] + S-glutathionyl-2-4-dinitrobenzene [cytosol] + triiodothyronine [extracellular] -> HCO3- [extracellular] + S-glutathionyl-2-4-dinitrobenzene [extracellular] + triiodothyronine [cytosol]
   Genes: SLCO1A2 and SLCO1B3
   Evidence: PMID 14579113, 11076396
   MetaNetX MNXR106107 Closed in the default model.

297. MAR06116
   HCO3- [cytosol] + S-glutathionyl-ethacrynic acid [cytosol] + triiodothyronine [extracellular] -> HCO3- [extracellular] + S-glutathionyl-ethacrynic acid [extracellular] + triiodothyronine [cytosol]
   Genes: SLCO1A2 and SLCO1B3
   Evidence: PMID 14579113, 11076396
   MetaNetX MNXR106108 Closed in the default model.

298. MAR06100
   GSH [cytosol] + HCO3- [cytosol] + reverse triiodthyronine [extracellular] -> GSH [extracellular] + HCO3- [extracellular] + reverse triiodthyronine [cytosol]
   Genes: SLCO1A2 and SLCO1B3
   Evidence: PMID 11076394, 11076396, 14579113
   MetaNetX MNXR106093 Closed in the default model.

299. MAR06257
   reverse triiodthyronine [cytosol] -> reverse triiodthyronine [extracellular]
   Genes: SLCO4A1 or SLCO1B1 or SLCO1C1
   Evidence: PMID 12883891, 12856180, 11023036, 1554704, 18021224, 4553030, 793184, 8725559, 8781017, 12739169
   MetaNetX MNXR106237 Closed in the default model.

300. MAR06117
   glutathionyl-leukotriene C4 [cytosol] + HCO3- [cytosol] + reverse triiodthyronine [extracellular] -> glutathionyl-leukotriene C4 [extracellular] + HCO3- [extracellular] + reverse triiodthyronine [cytosol]
   Genes: SLCO1A2 and SLCO1B3
   Evidence: PMID 14579113, 11076396
   MetaNetX MNXR106109 Closed in the default model.

Subsystem: Transport reactions